One subsystem of 1095770.3 (emmamglass/ProbioticsAndWomensHealth), a genome-scale metabolic model of Peptoniphilus timonensis JC401: 5 reactions and 5 genes.
The model file names no subsystems; reactions are grouped by the subsystem or pathway that their identifiers have in BiGG, VMH, KEGG or MetaCyc, so a group may be only a fragment of its pathway.
Identifiers like ped:ING2D1G_0382 are KEGG genes, often of other species, which seem to stand in for this genome's matching genes.

1. RXN-8889, EC 2.8.3.-
   Acetyl-CoA + 4-Hydroxybutanoate <-> 4-Hydroxybutyryl-CoA + Acetate  (cytosol)
   Genes: ped:ING2D1G_0382

2. (E)-Glutaconate CoA-transferase, EC 2.8.3.12
   (S)-2-Hydroxyglutarate + Acetyl-CoA <-> 2-Hydroxyglutaryl-CoA + Acetate  (cytosol)
   Genes: phar:NCTC13077_00175 or phar:NCTC13077_00174

3. Butanoyl-Coa:Phosphate Butanoyltransferase, EC 2.3.1.19
   Phosphate + Butyryl-CoA <-> Butanoylphosphate + CoA  (cytosol)
   Genes: cni:Calni_0776

4. rxn02527, EC 1.1.1.-
   Butanal + NADH + H+ <-> n-Butanol + NAD  (cytosol)
   Genes: phar:NCTC13077_00213

5. ENZRXN-201-RXN, EC 1.1.1.-
   NADPH + H+ + Butanal <-> NADP + n-Butanol  (cytosol)
   Genes: phar:NCTC13077_00213

Genes: ped:ING2D1G_0382, phar:NCTC13077_00175, phar:NCTC13077_00174, cni:Calni_0776, phar:NCTC13077_00213

Subsystem: Butanoate metabolism